rosmarinic acid biosynthesis I in an organism or community that the file does not name
Subsystem of 378_genome (pavan-kumar-s/community_modelling), a genome-scale metabolic model of an organism or community that the file does not name. It holds 7 reactions and 3 genes.

reaction | equation | compartment | EC | gene rule | PMID
L-Tryptophan:2-oxoglutarate aminotransferase | 2-Oxoglutarate + L-Tryptophan <-> L-Glutamate + Indolepyruvate | cytosol | 2.6.1.1, 2.6.1.57, 2.6.1.27 | NODE_3_565582_566739 | -
5-Hydroxy-L-tryptophan:2-oxoglutarate aminotransferase | 2-Oxoglutarate + 5-Hydroxy-L-tryptophan <-> L-Glutamate + 5-Hydroxyindolepyruvate | cytosol | 2.6.1.1, 2.6.1.57, 2.6.1.27 | NODE_3_565582_566739 | -
L-phenylalanine ammonia-lyase (trans-cinnamate-forming) | L-Phenylalanine -> NH3 + (E)-Cinnamate | cytosol | 4.3.1.23, 4.3.1.25 | NODE_3_398606_397170 | -
Phenyllactate:NAD+ oxidoreductase | NAD + PLCT <-> H+ + NADH + Phenylpyruvate | cytosol | 1.1.1.110, 1.1.1.222 | NODE_1_822718_823698 | -
Phenyllactate:NADP+ oxidoreductase | NADP + PLCT <-> H+ + NADPH + Phenylpyruvate | cytosol | 1.1.1.110, 1.1.1.222 | NODE_1_822718_823698 | -
4-hydroxyphenyllactate:NAD+ oxidoreductase | NAD + HPL <-> H+ + NADH + p-hydroxyphenylpyruvate | cytosol | 1.1.1.110, 1.1.1.222 | NODE_1_822718_823698 | -
4-Hydroxyphenyllactate:NADP+ oxidoreductase | NADP + HPL <-> H+ + NADPH + p-hydroxyphenylpyruvate | cytosol | 1.1.1.110, 1.1.1.222 | NODE_1_822718_823698 | -

Genes: NODE_3_565582_566739, NODE_3_398606_397170, NODE_1_822718_823698